AA7 (Toepfer-Lab/C7-maize-syncom): Purine metabolism
Organism: an organism or community that the file does not name
7 reactions and 5 genes.
The model file names no subsystems; reactions are grouped by the subsystem or pathway that their identifiers have in BiGG, VMH, KEGG or MetaCyc, so a group may be only a fragment of its pathway.

1. DGTP:pyruvate 2-O-phosphotransferase, cytosol, EC 2.7.1.40
   DGDP + H+ + Phosphoenolpyruvate => DGTP + Pyruvate  (cytosol)
   Genes: WP_079226683.1 or WP_079229084.1

2. ATAH_1
   Allantoate + H2O <=> (-)-Ureidoglycolate + Urea  (cytosol)
   Genes: WP_079228049.1

3. Deoxyadenosine kinase, EC 2.7.1.145, 2.7.1.74, 2.7.1.76
   ATP + Deoxyadenosine => ADP + DAMP + H+  (cytosol)

4. Deoxyguanosine kinase, EC 2.7.1.113, 2.7.1.145, 2.7.1.74
   ATP + Deoxyguanosine => ADP + DGMP + H+  (cytosol)

5. GDPDPKE
   ATP + GTP + 6 H+ => AMP + PppGpp  (cytosol)
   Genes: WP_079228846.1

6. PPGPPDPE
   H2O + PppGpp => GTP + 7 H+ + Diphosphate  (cytosol)
   Genes: WP_079228846.1

7. Ribosylpyrimidine nucleosidase, EC 3.2.2.1, 3.2.2.8
   Guanosine + H2O => Guanine + D-Ribose  (cytosol)
   Genes: WP_079228839.1